SRR9222396.asm1 (Gibbons-Lab/2021_microbiome_course_data): Transport, Outer Membrane Porin
Organism: an organism or community that the file does not name
66 reactions and 2 genes.
The model file names no subsystems; reactions are grouped by the subsystem or pathway that their identifiers have in BiGG, VMH, KEGG or MetaCyc, so a group may be only a fragment of its pathway.

- 2',3'-Cyclic AMP [extracellular space] <-> 2',3'-Cyclic AMP [periplasm]. 23cAMP transport via diffusion (extracellular to periplasm), no gene assigned. MetaNetX MNXR94718.
- 2',3'-Cyclic CMP [extracellular space] <-> 2',3'-Cyclic CMP [periplasm]. 23cCMP transport via diffusion (extracellular to periplasm), no gene assigned. MetaNetX MNXR94720.
- 2',3'-Cyclic GMP [extracellular space] <-> 2',3'-Cyclic GMP [periplasm]. 23cGMP transport via diffusion (extracellular to periplasm), no gene assigned. MetaNetX MNXR94721.
- 2',3'-Cyclic UMP [extracellular space] <-> 2',3'-Cyclic UMP [periplasm]. 23cUMP transport via diffusion (extracellular to periplasm), no gene assigned. MetaNetX MNXR94726.
- N-Acetyl-D-glucosamine [extracellular space] <-> N-Acetyl-D-glucosamine [periplasm]. N-Acetyl-D-glucosamine transport via diffusion (extracellular to periplasm), no gene assigned. MetaNetX MNXR95252.
- Adenine [extracellular space] <-> Adenine [periplasm]. Adenine transport via diffusion (extracellular to periplasm), no gene assigned. MetaNetX MNXR95445.
- 2-Aminoethylphosphonate [extracellular space] <-> 2-Aminoethylphosphonate [periplasm]. AEP transport via diffusion extracellular to periplasm, no gene assigned. MetaNetX MNXR95499.
- L-Alanine [extracellular space] <-> L-Alanine [periplasm]. L-alanine transport via diffusion (extracellular to periplasm), no gene assigned. MetaNetX MNXR95706.
- N-Acetyl-D-glucosamine(anhydrous)N-Acetylmuramic acid [extracellular space] <-> N-Acetyl-D-glucosamine(anhydrous)N-Acetylmuramic acid [periplasm]. GlcNAc-anhMurNAc transport via diffusion (extracellular to periplasm), no gene assigned. MetaNetX MNXR95839.
- L-Arginine [extracellular space] <-> L-Arginine [periplasm]. L-arginine transport via diffusion (extracellular to periplasm), no gene assigned. Rhea 32143, 32144; MetaNetX MNXR95951.
- L-Asparagine [extracellular space] <-> L-Asparagine [periplasm]. L-asparagine transport via diffusion (extracellular to periplasm), no gene assigned. MetaNetX MNXR96069.
- Calcium [extracellular space] <-> Calcium [periplasm]. Calcium (Ca+2) transport via diffusion (extracellular to periplasm) (EC 3.6.3.8), no gene assigned. Rhea 29671, 29672; MetaNetX MNXR96436.
- Cadmium [extracellular space] <-> Cadmium [periplasm]. Cadmium (Cd+2) transport via diffusion (extracellular to periplasm), no gene assigned. Rhea 28707, 28708; MetaNetX MNXR96499.
- N,N'-diacetylchitobiose [extracellular space] <-> N,N'-diacetylchitobiose [periplasm]. Chitobiose transport via diffusion (extracellular to periplasm), no gene assigned. MetaNetX MNXR138171.
- Cellobiose [extracellular space] <-> Cellobiose [periplasm]. Cellobiose transport transport via diffusion extracellular to periplasm, no gene assigned. MetaNetX MNXR96760.
- Chloride [extracellular space] <-> Chloride [periplasm]. Chloride (Cl-1) transport via diffusion (extracellular to periplasm), no gene assigned. Rhea 29823, 29824; MetaNetX MNXR96797.
- Chloramphenicol [extracellular space] <-> Chloramphenicol [periplasm]. Chloramphenicol transport via diffusion (extracellular to periplasm), no gene assigned. Rhea 35287, 35288; MetaNetX MNXR96808.
- CO2 [extracellular space] <-> CO2 [periplasm]. CO2 transport via diffusion (extracellular to periplasm), spontaneous (no gene). MetaNetX MNXR96810.
- L-Carnitine [extracellular space] <-> L-Carnitine [periplasm]. L-carnitine transport via diffusion (extracellular to periplasm), no gene assigned. Rhea 34959, 34960; MetaNetX MNXR96906.
- D Arabinose [extracellular space] <-> D Arabinose [periplasm]. D-arabinose transport via diffusion (extracellular to periplasm), no gene assigned. MetaNetX MNXR95912.
- Fe2+ [extracellular space] <-> Fe2+ [periplasm]. Iron (II) transport via diffusion (extracellular to periplasm), encoded by k141_219_5. Rhea 28486, 28487; MetaNetX MNXR99505.
- Formamide [extracellular space] <-> Formamide [periplasm]. Formamide transport via diffusion extracellular to periplasm, no gene assigned. MetaNetX MNXR99611.
- D-Fructose [extracellular space] <-> D-Fructose [periplasm]. D-fructose transport via diffusion (extracellular to periplasm), no gene assigned. MetaNetX MNXR99663.
- Sn-Glycero-3-phosphocholine [extracellular space] <-> Sn-Glycero-3-phosphocholine [periplasm]. Glycero-3-phosphocholine transport via diffusion (extracellular to periplasm), no gene assigned. Rhea 32911, 32912; MetaNetX MNXR99874.
- Sn-Glycero-3-phosphoethanolamine [extracellular space] <-> Sn-Glycero-3-phosphoethanolamine [periplasm]. Glycero-3-phosphoethanolamine transport via diffusion (extracellular to periplasm), no gene assigned. MetaNetX MNXR99884.
- Sn-Glycero-3-phospho-1-inositol [extracellular space] <-> Sn-Glycero-3-phospho-1-inositol [periplasm]. Glycero-3-phospho-1-inositol transport via diffusion (extracellular to periplasm), no gene assigned. Rhea 32915, 32916; MetaNetX MNXR99888.
- Glycerophosphoserine [extracellular space] <-> Glycerophosphoserine [periplasm]. Glycerophosphserine transport via diffusion (extracellular to periplasm), no gene assigned. MetaNetX MNXR99893.
- Beta D-Galactose [extracellular space] <-> Beta D-Galactose [periplasm]. Beta D-galactose transport via diffusion (extracellular to periplasm), no gene assigned. MetaNetX MNXR99953.
- L-Glutamine [extracellular space] <-> L-Glutamine [periplasm]. L-glutamine transport via diffusion (extracellular to periplasm), no gene assigned. MetaNetX MNXR100259.
- Guanosine [extracellular space] <-> Guanosine [periplasm]. Guanosine transport via diffusion (extracellular to periplasm), no gene assigned. MetaNetX MNXR100433.
- H2O [extracellular space] <-> H2O [periplasm]. H2O transport via diffusion (extracellular to periplasm), spontaneous (no gene). Rhea 29667, 29668; MetaNetX MNXR98641.
- Hydrogen [extracellular space] <-> Hydrogen [periplasm]. Hydrogen transport via diffusion (extracellular to periplasm), encoded by k141_107_4. MetaNetX MNXR100495.
- L-Histidine [extracellular space] <-> L-Histidine [periplasm]. L-histidine transport via diffusion (extracellular to periplasm), no gene assigned. MetaNetX MNXR100649.
- L-Isoleucine [extracellular space] <-> L-Isoleucine [periplasm]. L-isoleucine transport via diffusion (extracellular to periplasm), no gene assigned. MetaNetX MNXR100824.
- Indole [extracellular space] <-> Indole [periplasm]. Indole transport via diffusion (extracellular to periplasm), no gene assigned. MetaNetX MNXR100836.
- L-alanine-L-glutamate [extracellular space] <-> L-alanine-L-glutamate [periplasm]. L-alanyl-L-glutamate transport via diffusion (extracellular to periplasm), no gene assigned. Rhea 35135, 35136; MetaNetX MNXR101005.
- Lactose [extracellular space] <-> Lactose [periplasm]. Lactose transport via diffusion (extracellular to periplasm), no gene assigned. MetaNetX MNXR101027.
- L-Leucine [extracellular space] <-> L-Leucine [periplasm]. L-leucine transport via diffusion (extracellular to periplasm), no gene assigned. MetaNetX MNXR101057.
- L-Lysine [extracellular space] <-> L-Lysine [periplasm]. L-lysine transport via diffusion (extracellular to periplasm), no gene assigned. MetaNetX MNXR101269.
- 2(alpha-D-Mannosyl)-D-glycerate [extracellular space] <-> 2(alpha-D-Mannosyl)-D-glycerate [periplasm]. 2-O-alpha-mannosyl-D-glycerate transport via diffusion (extracellular to periplasm), no gene assigned. MetaNetX MNXR101395.
- D-Mannose [extracellular space] <-> D-Mannose [periplasm]. D-mannose transport via diffusion (extracellular to periplasm), no gene assigned. MetaNetX MNXR101402.
- Methanol [extracellular space] <-> Methanol [periplasm]. Methanol transport via diffusion (extracellular to periplasm), spontaneous (no gene). Rhea 34871, 34872; MetaNetX MNXR101464.
- D-Methionine [extracellular space] <-> D-Methionine [periplasm]. D-methionine transport via diffusion (extracellular to periplasm), no gene assigned. Rhea 34911, 34912; MetaNetX MNXR101473.
- L-Methionine [extracellular space] <-> L-Methionine [periplasm]. L-methionine transport via diffusion (extracellular to periplasm), no gene assigned. MetaNetX MNXR101493.
- Magnesium [extracellular space] <-> Magnesium [periplasm]. Magnesium (Mg+2) transport via diffusion (extracellular to periplasm), no gene assigned. Rhea 29827, 29828; MetaNetX MNXR101507.
- Nitrous oxide [extracellular space] <-> Nitrous oxide [periplasm]. Nitrious oxide transport via diffusion (extracellular to periplasm), no gene assigned. MetaNetX MNXR101797.
- Nitrate [extracellular space] <-> Nitrate [periplasm]. Nitrate transport via diffusion (extracellular to periplasm), no gene assigned. Rhea 34923, 34924; MetaNetX MNXR101992.
- O2 [extracellular space] <-> O2 [periplasm]. Oxygen transport via diffusion (extracellular to periplasm), spontaneous (no gene). MetaNetX MNXR102090.
- Ornithine [extracellular space] <-> Ornithine [periplasm]. Ornithine transport via diffusion (extracellular to periplasm), no gene assigned. MetaNetX MNXR102223.
- Phenylacetaldehyde [extracellular space] <-> Phenylacetaldehyde [periplasm]. Phenethylacetaldehyde transport via diffusion (extracellular to periplasm), no gene assigned. MetaNetX MNXR102312.
- Phenethylamine [extracellular space] <-> Phenethylamine [periplasm]. Phenethylamine transport via diffusion (extracellular to periplasm), no gene assigned. Rhea 29743, 29744; MetaNetX MNXR102462.
- L-Proline [extracellular space] <-> L-Proline [periplasm]. L-proline transport via diffusion (extracellular to periplasm), no gene assigned. MetaNetX MNXR103213.
- Putrescine [extracellular space] <-> Putrescine [periplasm]. Putrescine transport via diffusion (extracellular to periplasm), no gene assigned. MetaNetX MNXR103339.
- D-Ribose [extracellular space] <-> D-Ribose [periplasm]. Ribose transport via diffusion (extracellular to periplasm), no gene assigned. MetaNetX MNXR104036.
- Selenate [extracellular space] <-> Selenate [periplasm]. Selenate transport via diffusion (extracellular to periplasm), no gene assigned. Rhea 34887, 34888; MetaNetX MNXR104327.
- L-Serine [extracellular space] <-> L-Serine [periplasm]. L-serine transport via diffusion (extracellular to periplasm), no gene assigned. Rhea 35031, 35032; MetaNetX MNXR104354.
- Selenite [extracellular space] <-> Selenite [periplasm]. Selenite transport via diffusion (extracellular to periplasm), no gene assigned. Rhea 34891, 34892; MetaNetX MNXR104325.
- Sulfate [extracellular space] <-> Sulfate [periplasm]. Sulfate transport via diffusion (extracellular to periplasm), no gene assigned. Rhea 34983, 34984; MetaNetX MNXR104469.
- Sucrose [extracellular space] <-> Sucrose [periplasm]. Sucrose transport transport via diffusion (extracellular to periplasm), no gene assigned. MetaNetX MNXR104641.
- Tetrathionate [extracellular space] <-> Tetrathionate [periplasm]. Tetrathionate transport via diffusion extracellular to periplasm, no gene assigned. MetaNetX MNXR104796.
- L-Threonine [extracellular space] <-> L-Threonine [periplasm]. L-threonine transport via diffusion (extracellular to periplasm), no gene assigned. Rhea 35019, 35020; MetaNetX MNXR104852.
- Trehalose [extracellular space] <-> Trehalose [periplasm]. Trehalose transport via diffusion (extracellular to periplasm), no gene assigned. Rhea 17629, 17630; MetaNetX MNXR104933.
- Tetracycline [extracellular space] <-> Tetracycline [periplasm]. Tetracycline transport via diffusion (extracellular to periplasm), no gene assigned. Rhea 35239, 35240; MetaNetX MNXR104976.
- Uracil [extracellular space] <-> Uracil [periplasm]. Uracil transport via diffusion (extracellular to periplasm), no gene assigned. Rhea 27318, 27319; MetaNetX MNXR105147.
- L-Valine [extracellular space] <-> L-Valine [periplasm]. L-valine transport via diffusion (extracellular to periplasm), no gene assigned. Rhea 29703, 29704; MetaNetX MNXR105190.
- D-Xylose [extracellular space] <-> D-Xylose [periplasm]. D-xylose transport via diffusion (extracellular to periplasm), no gene assigned. MetaNetX MNXR105270.